One subsystem of AGORA2 Lactobacillus acidophilus La 14, a genome-scale metabolic model of Lactobacillus acidophilus La 14, version 2.01: 6 reactions and 13 genes.
Reactions are grouped by the subsystem they have in other AGORA2 strains.

1. Hydroxymethylglutaryl CoA reductase (ir), EC 1.1.1.88
   2 H+ + Hydroxymethylglutaryl-CoA + 2 NADH => CoA + (R)-mevalonate + 2 NAD+  (cytoplasm)
   Genes: WP_003546459.1 or LA14_RS03285

2. Mevalonate Kinase (ATP) Cytosol
   ATP + (R)-mevalonate => (R)-5-phosphonatomevalonate(3-) + ADP + H+  (cytoplasm)
   Genes: mvk [WP_003547572.1] or LA14_RS05860 or SO785_RS08640 [WP_011254003.1] or LA14_RS00075

3. Phosphomevalonate Kinase, Cytosol
   (R)-5-phosphonatomevalonate(3-) + ATP => (R)-5-Diphosphomevalonate + ADP  (cytoplasm)
   Genes: SO785_RS02930 [WP_011254368.1] or LA14_RS05870

4. Diphosphomevalonate Decarboxylase, Cytosol
   (R)-5-Diphosphomevalonate + ATP => ADP + CO2 + Isopentenyl diphosphate + phosphate  (cytoplasm)
   Genes: LA14_RS05865 or mvaD [WP_003547574.1]

5. Isopentenyl-Diphosphate D-Isomerase, EC 5.3.3.2
   Isopentenyl diphosphate <=> Dimethylallyl diphosphate  (cytoplasm)
   Genes: LA14_RS05875

6. Hydroxymethylglutaryl CoA synthase, EC 2.3.3.10
   CoA + H+ + Hydroxymethylglutaryl-CoA <=> Acetoacetyl-CoA + Acetyl-CoA + H2O  (cytoplasm)
   Genes: LA14_RS03290 or SO785_RS05490 [WP_003546460.1]

Subsystem: Squalene and cholesterol synthesis